Pathway: Biosynthesis of cofactors - Geminocystis sp. NIES-3708 (part 1 of 2)
KEGG pathway gee01240
Organism: Geminocystis sp. NIES-3708 (Prokaryotes > Bacteria > Cyanobacteriota > Geminocystis)
Projected from a reference pathway through KEGG orthologs, so not all of it need apply to this organism.
Class: Pathway map

[Heme biosynthesis, plants and bacteria, glutamate => heme (module M00121, complete in this genome)]
Step 1: L-Glutamate => L-Glutamyl-tRNA(Glu). tRNA(Glu) + L-Glutamate + ATP <=> L-Glutamyl-tRNA(Glu) + Diphosphate + AMP (R05578, EC 6.1.1.17). Catalysed by glutamyl-tRNA synthetase: GM3708_2370.
Step 2: L-Glutamyl-tRNA(Glu) => (S)-4-Amino-5-oxopentanoate. L-Glutamyl-tRNA(Glu) + NADPH + H+ <=> (S)-4-Amino-5-oxopentanoate + tRNA(Glu) + NADP+ (R04109, EC 1.2.1.70). Catalysed by glutamyl-tRNA reductase: GM3708_630.
Step 3: (S)-4-Amino-5-oxopentanoate => 5-Aminolevulinate. 5-Aminolevulinate <=> (S)-4-Amino-5-oxopentanoate (R02272, EC 5.4.3.8). Catalysed by glutamate-1-semialdehyde 2,1-aminomutase: GM3708_2696.
Step 4: 5-Aminolevulinate => Porphobilinogen. 2 5-Aminolevulinate <=> Porphobilinogen + 2 H2O (R00036, EC 4.2.1.24). Catalysed by porphobilinogen synthase: GM3708_2409, GM3708_2964.
Step 5: Porphobilinogen => Hydroxymethylbilane. 4 Porphobilinogen + H2O <=> Hydroxymethylbilane + 4 Ammonia (R00084, EC 2.5.1.61). Catalysed by hydroxymethylbilane synthase: GM3708_712.
Step 6: Hydroxymethylbilane => Uroporphyrinogen III. Hydroxymethylbilane <=> Uroporphyrinogen III + H2O (R03165, EC 4.2.1.75). Catalysed by uroporphyrinogen-III synthase: GM3708_1284.
Step 7: Uroporphyrinogen III => Coproporphyrinogen III. Uroporphyrinogen III <=> Coproporphyrinogen III + 4 CO2 (R03197, EC 4.1.1.37). Catalysed by uroporphyrinogen decarboxylase: GM3708_900.
Step 8: Coproporphyrinogen III => Protoporphyrinogen IX. Coproporphyrinogen III + Oxygen <=> Protoporphyrinogen IX + 2 CO2 + 2 H2O (R03220, EC 1.3.3.3). Catalysed by coproporphyrinogen III oxidase: GM3708_2278, GM3708_776.
Step 9: Protoporphyrinogen IX => Protoporphyrin. Protoporphyrinogen IX + 3 Acceptor <=> Protoporphyrin + 3 Reduced acceptor (R12605, EC 1.3.99.-). Catalysed by protoporphyrinogen IX oxidase: GM3708_830.
Step 10: Protoporphyrin => Heme. Protoporphyrin + Fe2+ <=> Heme + 2 H+ (R00310, EC 4.98.1.1). Catalysed by protoporphyrin/coproporphyrin ferrochelatase: GM3708_178, GM3708_1895.

[Pyrimidine ribonucleotide biosynthesis, UMP => UDP/UTP,CDP/CTP (module M00052, complete in this genome)]
Step 1: UMP <=> UDP. ATP + UMP <=> ADP + UDP (R00158, EC 2.7.4.22). Catalysed by uridylate kinase: GM3708_2019.
Step 2: UDP <=> UTP. ATP + UDP <=> ADP + UTP (R00156, EC 2.7.4.6). Catalysed by nucleoside-diphosphate kinase: GM3708_3291.
Step 3: UTP => CTP. ATP + UTP + Ammonia <=> ADP + Orthophosphate + CTP (R00571, EC 6.3.4.2). Catalysed by CTP synthase: GM3708_523. Alternatively: ATP + UTP + L-Glutamine + H2O <=> ADP + Orthophosphate + CTP + L-Glutamate (R00573, EC 6.3.4.2). Catalysed by CTP synthase: GM3708_523.
Step 4: CTP <=> CDP. ATP + CDP <=> ADP + CTP (R00570, EC 2.7.4.6). Catalysed by nucleoside-diphosphate kinase: GM3708_3291.

[NAD biosynthesis, aspartate => quinolinate => NAD (module M00115, complete in this genome)]
Step 1: L-Aspartate => Iminoaspartate. L-Aspartate + Oxygen <=> Iminoaspartate + Hydrogen peroxide (R00481, EC 1.4.3.16). Catalysed by L-aspartate oxidase: GM3708_624.
Step 2: Iminoaspartate => Quinolinate. Quinolinate + 2 H2O + Orthophosphate <=> Iminoaspartate + Glycerone phosphate (R04292, EC 2.5.1.72). Catalysed by quinolinate synthase: GM3708_3219.
Step 3: Quinolinate => Nicotinate D-ribonucleotide. Nicotinate D-ribonucleotide + Diphosphate + CO2 <=> Quinolinate + 5-Phospho-alpha-D-ribose 1-diphosphate (R03348, EC 2.4.2.19). Catalysed by nicotinate-nucleotide pyrophosphorylase (carboxylating): GM3708_2967.
Step 4: Nicotinate D-ribonucleotide => Deamino-NAD+. ATP + Nicotinate D-ribonucleotide <=> Diphosphate + Deamino-NAD+ (R03005, EC 2.7.7.18). Catalysed by nicotinate-nucleotide adenylyltransferase: GM3708_1402.
Step 5: Deamino-NAD+ => NAD+. ATP + Deamino-NAD+ + L-Glutamine + H2O <=> AMP + Diphosphate + NAD+ + L-Glutamate (R00257, EC 6.3.5.1). Catalysed by NAD+ synthase (glutamine-hydrolysing): GM3708_1262.

[Coenzyme A biosynthesis, pantothenate => CoA (module M00120, complete in this genome)]
Step 1: Pantothenate => D-4'-Phosphopantothenate. ATP + Pantothenate <=> ADP + D-4'-Phosphopantothenate (R03018, EC 2.7.1.33). Catalysed by type III pantothenate kinase: GM3708_1589.
Step 2: D-4'-Phosphopantothenate => (R)-4'-Phosphopantothenoyl-L-cysteine. CTP + D-4'-Phosphopantothenate + L-Cysteine <=> CMP + Diphosphate + (R)-4'-Phosphopantothenoyl-L-cysteine (R04231, EC 6.3.2.5). Catalysed by phosphopantothenoylcysteine decarboxylase / phosphopantothenate---cysteine ligase: GM3708_3322.
Step 3: (R)-4'-Phosphopantothenoyl-L-cysteine => Pantetheine 4'-phosphate. (R)-4'-Phosphopantothenoyl-L-cysteine <=> Pantetheine 4'-phosphate + CO2 (R03269, EC 4.1.1.36). Catalysed by phosphopantothenoylcysteine decarboxylase / phosphopantothenate---cysteine ligase: GM3708_3322.
Step 4: Pantetheine 4'-phosphate => Dephospho-CoA. ATP + Pantetheine 4'-phosphate <=> Diphosphate + Dephospho-CoA (R03035, EC 2.7.7.3). Catalysed by pantetheine-phosphate adenylyltransferase: GM3708_2635.
Step 5: Dephospho-CoA => CoA. ATP + Dephospho-CoA <=> ADP + CoA (R00130, EC 2.7.1.24). Catalysed by dephospho-CoA kinase: GM3708_713.

[Molybdenum cofactor biosynthesis, GTP => molybdenum cofactor (module M00880, complete in this genome)]
Step 1: GTP => (8S)-3',8-Cyclo-7,8-dihydroguanosine 5'-triphosphate. GTP + S-Adenosyl-L-methionine + Reduced acceptor <=> (8S)-3',8-Cyclo-7,8-dihydroguanosine 5'-triphosphate + 5'-Deoxyadenosine + L-Methionine + Acceptor (R09394, EC 4.1.99.22). Catalysed by GTP 3',8-cyclase: GM3708_1014.
Step 2: (8S)-3',8-Cyclo-7,8-dihydroguanosine 5'-triphosphate => Precursor Z. (8S)-3',8-Cyclo-7,8-dihydroguanosine 5'-triphosphate + H2O <=> Precursor Z + Diphosphate (R11372, EC 4.6.1.17). Catalysed by cyclic pyranopterin monophosphate synthase: GM3708_2334.
Step 3: Precursor Z => Molybdopterin. Precursor Z + 2 Thiocarboxy-[sulfur-carrier protein] <=> Molybdopterin + 2 Sulfur-carrier protein (R09395, EC 2.8.1.12). Catalysed by molybdopterin synthase catalytic subunit: GM3708_2748.
Step 4: Molybdopterin => Adenylated molybdopterin. ATP + Molybdopterin <=> Diphosphate + Adenylated molybdopterin (R09726, EC 2.7.7.75). Catalysed by molybdopterin adenylyltransferase: GM3708_1242.
Step 5: Adenylated molybdopterin => Molybdoenzyme molybdenum cofactor. Adenylated molybdopterin + Molybdate <=> Molybdoenzyme molybdenum cofactor + AMP + H2O (R09735, EC 2.10.1.1). Catalysed by molybdopterin molybdotransferase: GM3708_2565.

[Biotin biosynthesis, BioU pathway, pimeloyl-ACP/CoA => biotin (module M00950, complete in this genome)]
Step 1: Pimeloyl-[acyl-carrier protein] => 8-Amino-7-oxononanoate. Pimeloyl-[acyl-carrier protein] + L-Alanine <=> 8-Amino-7-oxononanoate + Acyl-carrier protein + CO2 (R10124, EC 2.3.1.47). Catalysed by 8-amino-7-oxononanoate synthase: GM3708_998.
Step 2: New starting compound: Pimeloyl-CoA => 8-Amino-7-oxononanoate. Pimeloyl-CoA + L-Alanine <=> 8-Amino-7-oxononanoate + CoA + CO2 (R03210, EC 2.3.1.47). Catalysed by 8-amino-7-oxononanoate synthase: GM3708_998.
Step 3: 8-Amino-7-oxononanoate => 8-Amino-7-(carboxyamino)nonanoate. 8-Amino-7-oxononanoate + Protein lysine + CO2 <=> 8-Amino-7-(carboxyamino)nonanoate + [Protein]-(S)-2-amino-6-oxohexanoate (R12935, EC 2.6.1.121). Catalysed by 8-amino-7-oxononanoate carboxylating dehydrogenase: GM3708_446.
Step 4: 8-Amino-7-(carboxyamino)nonanoate => Dethiobiotin. 8-Amino-7-(carboxyamino)nonanoate + ATP <=> Dethiobiotin + ADP + Orthophosphate (R12934, EC 6.3.3.3). Catalysed by dethiobiotin synthetase: GM3708_1692.
Step 5: Dethiobiotin => Biotin. Dethiobiotin + Sulfur donor + 2 S-Adenosyl-L-methionine + 2 e- + 2 H+ <=> Biotin + 2 L-Methionine + 2 5'-Deoxyadenosine (R01078, EC 2.8.1.6). Catalysed by biotin synthase: GM3708_65.

[Adenine ribonucleotide biosynthesis, IMP => ADP,ATP (module M00049, complete in this genome)]
Step 1: IMP => N6-(1,2-Dicarboxyethyl)-AMP. GTP + IMP + L-Aspartate <=> GDP + Orthophosphate + N6-(1,2-Dicarboxyethyl)-AMP (R01135, EC 6.3.4.4). Catalysed by adenylosuccinate synthase: GM3708_3108.
Step 2: N6-(1,2-Dicarboxyethyl)-AMP => AMP. N6-(1,2-Dicarboxyethyl)-AMP <=> Fumarate + AMP (R01083, EC 4.3.2.2). Catalysed by adenylosuccinate lyase: GM3708_3441.
Step 3: AMP => ADP. ATP + AMP <=> 2 ADP (R00127, EC 2.7.4.3). Catalysed by adenylate kinase: GM3708_1393, GM3708_735.
Step 4: ADP => ATP. ATP + NDP <=> ADP + Nucleoside triphosphate (R00331, EC 2.7.4.6). Catalysed by nucleoside-diphosphate kinase: GM3708_3291.

[Lipoic acid biosynthesis, plants and bacteria, octanoyl-ACP => dihydrolipoyl-E2/H (module M00881, complete in this genome)]
Step 1: Octanoyl-[acp] => [Lipoyl-carrier protein E2]-N6-octanoyl-L-lysine. Octanoyl-[acp] + Lipoyl-carrier protein E2 <=> [Lipoyl-carrier protein E2]-N6-octanoyl-L-lysine + Acyl-carrier protein (R12427, EC 2.3.1.181). Catalysed by lipoyl(octanoyl) transferase: GM3708_26.
Step 2: [Lipoyl-carrier protein E2]-N6-octanoyl-L-lysine => Enzyme N6-(dihydrolipoyl)lysine. [Lipoyl-carrier protein E2]-N6-octanoyl-L-lysine + [Fe-S] cluster scaffold protein carrying a [4Fe-4S]2+ cluster + 2 S-Adenosyl-L-methionine + 2 Reduced [2Fe-2S] ferredoxin + 8 H+ <=> Enzyme N6-(dihydrolipoyl)lysine + [Fe-S] cluster scaffold protein + 2 Hydrogen sulfide + 4 Fe2+ + 2 L-Methionine + 2 5'-Deoxyadenosine + 2 Oxidized [2Fe-2S] ferredoxin (R12423, EC 2.8.1.8). Catalysed by lipoyl synthase: GM3708_142, GM3708_561.
Step 3: From the substrate of step 1: Octanoyl-[acp] => [Glycine cleavage system H]-N6-octanoyl-L-lysine. Octanoyl-[acp] + Glycine cleavage system H <=> [Glycine cleavage system H]-N6-octanoyl-L-lysine + Acyl-carrier protein (R12428, EC 2.3.1.181). Catalysed by lipoyl(octanoyl) transferase: GM3708_26.
Step 4: [Glycine cleavage system H]-N6-octanoyl-L-lysine => Dihydrolipoylprotein. [Glycine cleavage system H]-N6-octanoyl-L-lysine + [Fe-S] cluster scaffold protein carrying a [4Fe-4S]2+ cluster + 2 S-Adenosyl-L-methionine + 2 Reduced [2Fe-2S] ferredoxin + 8 H+ <=> Dihydrolipoylprotein + [Fe-S] cluster scaffold protein + 2 Hydrogen sulfide + 4 Fe2+ + 2 L-Methionine + 2 5'-Deoxyadenosine + 2 Oxidized [2Fe-2S] ferredoxin (R12424, EC 2.8.1.8). Catalysed by lipoyl synthase: GM3708_142, GM3708_561.

[Cobalamin biosynthesis, anaerobic, uroporphyrinogen III => sirohydrochlorin => cobyrinate a,c-diamide (module M00924, partly present)]
Step 1: Uroporphyrinogen III => Precorrin 2. 2 S-Adenosyl-L-methionine + Uroporphyrinogen III <=> 2 S-Adenosyl-L-homocysteine + Precorrin 2 (R03194, EC 2.1.1.107). Catalysed by uroporphyrin-III C-methyltransferase: GM3708_1285, GM3708_3280.
Step 2: Precorrin 2 => Sirohydrochlorin. Reaction R03947. No gene is listed for this step.
Step 3: Sirohydrochlorin => Cobalt-sirohydrochlorin. Reaction R05807. No gene is listed for this step.
Step 4: Cobalt-sirohydrochlorin => Cobalt-factor III. Cobalt-sirohydrochlorin + S-Adenosyl-L-methionine <=> Cobalt-factor III + S-Adenosyl-L-homocysteine (R05808, EC 2.1.1.151). Catalysed by precorrin-2/cobalt-factor-2 C20-methyltransferase: GM3708_1112.
Step 5: Cobalt-factor III => Cobalt-precorrin 4. S-Adenosyl-L-methionine + Cobalt-factor III + Reduced acceptor <=> S-Adenosyl-L-homocysteine + Cobalt-precorrin 4 + Acceptor (R11580, EC 2.1.1.272). Catalysed by cobalt-precorrin 5A hydrolase / cobalt-factor III methyltransferase / precorrin-3B C17-methyltransferase: GM3708_1111.
Step 6: Cobalt-precorrin 4 => Cobalt-precorrin 5A. Cobalt-precorrin 4 + S-Adenosyl-L-methionine <=> Cobalt-precorrin 5A + S-Adenosyl-L-homocysteine (R05810, EC 2.1.1.271). Catalysed by precorrin-4/cobalt-precorrin-4 C11-methyltransferase: GM3708_2468.
Step 7: Cobalt-precorrin 5A => Cobalt-precorrin 5B. Cobalt-precorrin 5A + H2O <=> Cobalt-precorrin 5B + Acetaldehyde (R07772, EC 3.7.1.12). Catalysed by cobalt-precorrin 5A hydrolase: GM3708_1512; cobalt-precorrin 5A hydrolase / cobalt-factor III methyltransferase / precorrin-3B C17-methyltransferase: GM3708_1111.
Step 8: Cobalt-precorrin 5B => Cobalt-precorrin 6. Cobalt-precorrin 5B + S-Adenosyl-L-methionine <=> Cobalt-precorrin 6 + S-Adenosyl-L-homocysteine (R07773, EC 2.1.1.195). Catalysed by cobalt-precorrin-5B (C1)-methyltransferase: GM3708_61.
Step 9: Cobalt-precorrin 6 => Cobalt-dihydro-precorrin 6. Reaction R05812. No gene is listed for this step.
Step 10: Cobalt-dihydro-precorrin 6 => Cobalt-precorrin 7. Cobalt-dihydro-precorrin 6 + S-Adenosyl-L-methionine <=> Cobalt-precorrin 7 + S-Adenosyl-L-homocysteine + CO2 (R07774, EC 2.1.1.196). Catalysed by precorrin-6B C5,15-methyltransferase / cobalt-precorrin-6B C5,C15-methyltransferase: GM3708_1115; cobalt-precorrin-6B (C15)-methyltransferase: GM3708_2679.
Step 11: Cobalt-precorrin 7 => Cobalt-precorrin 8. Cobalt-precorrin 7 + S-Adenosyl-L-methionine <=> Cobalt-precorrin 8 + S-Adenosyl-L-homocysteine (R07775, EC 2.1.1.289). Catalysed by precorrin-6B C5,15-methyltransferase / cobalt-precorrin-6B C5,C15-methyltransferase: GM3708_1115.
Step 12: Cobalt-precorrin 8 <=> Cobyrinate (R05814, EC 5.4.99.60). Catalysed by precorrin-8X/cobalt-precorrin-8 methylmutase: GM3708_1113, GM3708_1350.
Step 13: Cobyrinate => Cob(II)yrinate a,c diamide. Cobyrinate + 2 L-Glutamine + 2 ATP + 2 H2O <=> Cob(II)yrinate a,c diamide + 2 L-Glutamate + 2 ADP + 2 Orthophosphate (R05815, EC 6.3.5.11). Catalysed by cobyrinic acid a,c-diamide synthase: GM3708_3500.

[Phylloquinone biosynthesis, chorismate (+ phytyl-PP) => phylloquinol (module M00932, partly present)]
Step 1: Chorismate <=> Isochorismate (R01717, EC 5.4.4.2). Catalysed by menaquinone-specific isochorismate synthase: GM3708_3194.
Step 2: Isochorismate => 2-Succinyl-5-enolpyruvyl-6-hydroxy-3-cyclohexene-1-carboxylate. Isochorismate + 2-Oxoglutarate <=> 2-Succinyl-5-enolpyruvyl-6-hydroxy-3-cyclohexene-1-carboxylate + CO2 (R08165, EC 2.2.1.9). Catalysed by 2-succinyl-5-enolpyruvyl-6-hydroxy-3-cyclohexene-1-carboxylate synthase: GM3708_1743.
Step 3: 2-Succinyl-5-enolpyruvyl-6-hydroxy-3-cyclohexene-1-carboxylate => (1R,6R)-6-Hydroxy-2-succinylcyclohexa-2,4-diene-1-carboxylate. Reaction R08166. No gene is listed for this step.
Step 4: (1R,6R)-6-Hydroxy-2-succinylcyclohexa-2,4-diene-1-carboxylate => 2-Succinylbenzoate. 2-Succinylbenzoate + H2O <=> (1R,6R)-6-Hydroxy-2-succinylcyclohexa-2,4-diene-1-carboxylate (R04031, EC 4.2.1.113). Catalysed by o-succinylbenzoate synthase: GM3708_950.
Step 5: 2-Succinylbenzoate => 2-Succinylbenzoyl-CoA. ATP + 2-Succinylbenzoate + CoA <=> AMP + Diphosphate + 2-Succinylbenzoyl-CoA (R04030, EC 6.2.1.26). Catalysed by o-succinylbenzoate---CoA ligase: GM3708_1898.
Step 6: 2-Succinylbenzoyl-CoA => 1,4-Dihydroxy-2-naphthoyl-CoA. 2-Succinylbenzoyl-CoA <=> 1,4-Dihydroxy-2-naphthoyl-CoA + H2O (R07263, EC 4.1.3.36). Catalysed by naphthoate synthase: GM3708_3281.
Step 7: 1,4-Dihydroxy-2-naphthoyl-CoA => 1,4-Dihydroxy-2-naphthoate. 1,4-Dihydroxy-2-naphthoyl-CoA + H2O <=> 1,4-Dihydroxy-2-naphthoate + CoA (R07262, EC 3.1.2.28). Catalysed by 1,4-dihydroxy-2-naphthoyl-CoA hydrolase: GM3708_1378.
Step 8: 1,4-Dihydroxy-2-naphthoate => 2-Carboxy-1,4-naphthoquinone. Reaction R12254. No gene is listed for this step.
Step 9: 2-Carboxy-1,4-naphthoquinone + Phytyl diphosphate => 2-Phytyl-1,4-naphthoquinone. Phytyl diphosphate + 2-Carboxy-1,4-naphthoquinone <=> 2-Phytyl-1,4-naphthoquinone + Diphosphate + CO2 (R12255, EC 2.5.1.130). Catalysed by 2-carboxy-1,4-naphthoquinone phytyltransferase: GM3708_3193.
Step 10: 2-Phytyl-1,4-naphthoquinone => Demethylphylloquinol. 2-Phytyl-1,4-naphthoquinone + NADPH + H+ <=> Demethylphylloquinol + NADP+ (R11061, EC 1.6.5.12). Catalysed by demethylphylloquinone reductase: GM3708_3185.
Step 11: Demethylphylloquinol => Phylloquinol. Demethylphylloquinol + S-Adenosyl-L-methionine <=> Phylloquinol + S-Adenosyl-L-homocysteine (R04994, EC 2.1.1.329). Catalysed by demethylphylloquinol methyltransferase: GM3708_3178.

[Riboflavin biosynthesis, plants and bacteria, GTP => riboflavin/FMN/FAD (module M00125, partly present)]
Step 1: GTP => 2,5-Diamino-6-(5-phospho-D-ribosylamino)pyrimidin-4(3H)-one. GTP + 4 H2O <=> Formate + 2,5-Diamino-6-(5-phospho-D-ribosylamino)pyrimidin-4(3H)-one + 2 Orthophosphate (R00425, EC 3.5.4.25). Catalysed by 3,4-dihydroxy 2-butanone 4-phosphate synthase / GTP cyclohydrolase II: GM3708_3236.
Step 2: 2,5-Diamino-6-(5-phospho-D-ribosylamino)pyrimidin-4(3H)-one => 5-Amino-6-(5'-phosphoribosylamino)uracil. 2,5-Diamino-6-(5-phospho-D-ribosylamino)pyrimidin-4(3H)-one + H2O <=> 5-Amino-6-(5'-phosphoribosylamino)uracil + Ammonia (R03459, EC 3.5.4.26). Catalysed by diaminohydroxyphosphoribosylaminopyrimidine deaminase / 5-amino-6-(5-phosphoribosylamino)uracil reductase: GM3708_1199.
Step 3: 5-Amino-6-(5'-phosphoribosylamino)uracil => 5-Amino-6-(5'-phospho-D-ribitylamino)uracil. 5-Amino-6-(5'-phospho-D-ribitylamino)uracil + NADP+ <=> 5-Amino-6-(5'-phosphoribosylamino)uracil + NADPH + H+ (R03458, EC 1.1.1.193). Catalysed by diaminohydroxyphosphoribosylaminopyrimidine deaminase / 5-amino-6-(5-phosphoribosylamino)uracil reductase: GM3708_1199.
Step 4: 5-Amino-6-(5'-phospho-D-ribitylamino)uracil => 5-Amino-6-(1-D-ribitylamino)uracil. Reaction R07280. No gene is listed for this step.
Step 5: New starting compound: D-Ribulose 5-phosphate => L-3,4-Dihydroxybutan-2-one 4-phosphate. D-Ribulose 5-phosphate <=> L-3,4-Dihydroxybutan-2-one 4-phosphate + Formate (R07281, EC 4.1.99.12). Catalysed by 3,4-dihydroxy 2-butanone 4-phosphate synthase / GTP cyclohydrolase II: GM3708_3236.
Step 6: 5-Amino-6-(1-D-ribitylamino)uracil + L-3,4-Dihydroxybutan-2-one 4-phosphate => 6,7-Dimethyl-8-(D-ribityl)lumazine. 5-Amino-6-(1-D-ribitylamino)uracil + L-3,4-Dihydroxybutan-2-one 4-phosphate <=> 6,7-Dimethyl-8-(D-ribityl)lumazine + 2 H2O + Orthophosphate (R04457, EC 2.5.1.78). Catalysed by 6,7-dimethyl-8-ribityllumazine synthase: GM3708_1210.
Step 7: 6,7-Dimethyl-8-(D-ribityl)lumazine => Riboflavin. 2 6,7-Dimethyl-8-(D-ribityl)lumazine <=> Riboflavin + 5-Amino-6-(1-D-ribitylamino)uracil (R00066, EC 2.5.1.9). Catalysed by riboflavin synthase: GM3708_1286.
Step 8: Riboflavin => FMN. ATP + Riboflavin <=> ADP + FMN (R00549, EC 2.7.1.26). Catalysed by riboflavin kinase / FMN adenylyltransferase: GM3708_949.
Step 9: FMN => FAD. ATP + FMN <=> Diphosphate + FAD (R00161, EC 2.7.7.2). Catalysed by riboflavin kinase / FMN adenylyltransferase: GM3708_949.

[Cobalamin biosynthesis, cobyrinate a,c-diamide => cobalamin (module M00122, partly present)]
Step 1: Cob(II)yrinate a,c diamide => Adenosyl cobyrinate a,c diamide. 2 ATP + 2 Cob(II)yrinate a,c diamide + [Reduced NADPH---hemoprotein reductase] <=> 2 Triphosphate + 2 Adenosyl cobyrinate a,c diamide + [Oxidized NADPH---hemoprotein reductase] (R12184, EC 2.5.1.17). Catalysed by cob(I)alamin adenosyltransferase: GM3708_2400.
Step 2: Adenosyl cobyrinate a,c diamide => Adenosyl cobyrinate hexaamide. Adenosyl cobyrinate a,c diamide + 4 L-Glutamine + 4 ATP + 4 H2O <=> Adenosyl cobyrinate hexaamide + 4 L-Glutamate + 4 Orthophosphate + 4 ADP (R05225, EC 6.3.5.10). Catalysed by adenosylcobyric acid synthase: GM3708_3166.
Step 3: Adenosyl cobyrinate hexaamide => Adenosyl cobinamide. ATP + Adenosyl cobyrinate hexaamide + (R)-1-Aminopropan-2-ol <=> ADP + Orthophosphate + Adenosyl cobinamide (R07302, EC 6.3.1.10). Catalysed by adenosylcobinamide-phosphate synthase: GM3708_1018.
Step 4: Adenosyl cobinamide => Adenosyl cobinamide phosphate. Adenosyl cobinamide + ATP <=> Adenosyl cobinamide phosphate + ADP (R05221, EC 2.7.1.156). Catalysed by adenosylcobinamide kinase / adenosylcobinamide-phosphate guanylyltransferase: GM3708_2632. Alternatively: Adenosyl cobinamide + GTP <=> Adenosyl cobinamide phosphate + GDP (R06558, EC 2.7.1.156). Catalysed by adenosylcobinamide kinase / adenosylcobinamide-phosphate guanylyltransferase: GM3708_2632.
- Alternative to steps 3-4: Adenosyl cobyrinate hexaamide => Adenosyl cobinamide phosphate. Adenosyl cobyrinate hexaamide + D-1-Aminopropan-2-ol O-phosphate + ATP <=> Adenosyl cobinamide phosphate + ADP + Orthophosphate (R06529, EC 6.3.1.10). Catalysed by adenosylcobinamide-phosphate synthase: GM3708_1018.
Step 5: Adenosyl cobinamide phosphate => Adenosine-GDP-cobinamide. Adenosyl cobinamide phosphate + GTP <=> Adenosine-GDP-cobinamide + Diphosphate (R05222, EC 2.7.7.62). Catalysed by adenosylcobinamide kinase / adenosylcobinamide-phosphate guanylyltransferase: GM3708_2632.
Step 6: New starting compound: Dimethylbenzimidazole => N1-(5-Phospho-alpha-D-ribosyl)-5,6-dimethylbenzimidazole. Reaction R04148. No gene is listed for this step.
Step 7: N1-(5-Phospho-alpha-D-ribosyl)-5,6-dimethylbenzimidazole => alpha-Ribazole. Reaction R04594. No gene is listed for this step.
